A KEGG organism pathway
Organism: Salmonella enterica subsp. enterica serovar Typhimurium 138736 (Prokaryotes > Bacteria > Enterobacteria > Salmonella)
The steps and any description are KEGG's general ones. This genome's genes are matched to them by orthology.

[Reaction sequence 1]
1. Pyruvate + Thiamin diphosphate => 2-(alpha-Hydroxyethyl)thiamine diphosphate. Pyruvate + Thiamin diphosphate <=> 2-(alpha-Hydroxyethyl)thiamine diphosphate + CO2 (R00014, EC 1.2.4.1). Catalysed by pyruvate dehydrogenase E1 component: aceE (CY43_00760).
2. 2-(alpha-Hydroxyethyl)thiamine diphosphate + Enzyme N6-(lipoyl)lysine <=> [Dihydrolipoyllysine-residue acetyltransferase] S-acetyldihydrolipoyllysine + Thiamin diphosphate (R03270, EC 1.2.4.1). Catalysed by pyruvate dehydrogenase E1 component: aceE.
3. [Dihydrolipoyllysine-residue acetyltransferase] S-acetyldihydrolipoyllysine <=> Acetyl-CoA + Enzyme N6-(dihydrolipoyl)lysine. Acetyl-CoA + Enzyme N6-(dihydrolipoyl)lysine <=> CoA + [Dihydrolipoyllysine-residue acetyltransferase] S-acetyldihydrolipoyllysine (R02569, EC 2.3.1.12). Catalysed by pyruvate dehydrogenase E2 component (dihydrolipoyllysine-residue acetyltransferase): aceF (CY43_00765).
Alternative to steps 1-3: Pyruvate => Acetyl-CoA. Pyruvate + CoA + NAD+ <=> Acetyl-CoA + CO2 + NADH + H+ (R00209, EC 1.2.1.104). Catalysed by pyruvate dehydrogenase E1 component: aceE; dihydrolipoyl dehydrogenase: CY43_00770; pyruvate dehydrogenase E2 component (dihydrolipoyllysine-residue acetyltransferase): aceF. Alternatively: 2 Reduced ferredoxin + Acetyl-CoA + CO2 + 2 H+ <=> 2 Oxidized ferredoxin + Pyruvate + CoA (R01196, EC 1.2.7.1). Catalysed by pyruvate-ferredoxin/flavodoxin oxidoreductase: CY43_08425. Alternatively: Pyruvate + CoA + Oxidized flavodoxin <=> Acetyl-CoA + CO2 + Reduced flavodoxin (R10866, EC 1.2.8.1). Catalysed by pyruvate-ferredoxin/flavodoxin oxidoreductase: CY43_08425.
4. Enzyme N6-(dihydrolipoyl)lysine <=> Enzyme N6-(lipoyl)lysine. Enzyme N6-(dihydrolipoyl)lysine + NAD+ <=> Enzyme N6-(lipoyl)lysine + NADH + H+ (R07618, EC 1.8.1.4). Catalysed by dihydrolipoyl dehydrogenase: CY43_00770.

[Reaction sequence 2]
1. Acetyl-CoA <=> Acetyl phosphate. Acetyl-CoA + Orthophosphate <=> CoA + Acetyl phosphate (R00230, EC 2.3.1.8). Catalysed by phosphotransacetylase: CY43_13185; phosphate acetyltransferase: CY43_12515.
2. Acetyl phosphate <=> Acetate. ATP + Acetate <=> ADP + Acetyl phosphate (R00315, EC 2.7.2.1). Catalysed by acetate kinase: CY43_12510.

[Reaction sequence 3]
1. Phosphoenolpyruvate + CO2 => Oxaloacetate. Orthophosphate + Oxaloacetate <=> H2O + Phosphoenolpyruvate + CO2 (R00345, EC 4.1.1.31). Catalysed by phosphoenolpyruvate carboxylase: CY43_21530.
2. Oxaloacetate <=> (S)-Malate. (S)-Malate + NAD+ <=> Oxaloacetate + NADH + H+ (R00342, EC 1.1.1.37). Catalysed by malate dehydrogenase: CY43_17490.

[Further reactions]
(S)-Malate <=> Pyruvate + CO2. (S)-Malate + NADP+ <=> Pyruvate + CO2 + NADPH + H+ (R00216, EC 1.1.1.40). Catalysed by malate dehydrogenase (oxaloacetate-decarboxylating)(NADP+): CY43_13215.
Pyruvate <=> Phosphoenolpyruvate. ATP + Pyruvate + H2O <=> AMP + Phosphoenolpyruvate + Orthophosphate (R00199, EC 2.7.9.2). Catalysed by pyruvate, water dikinase: CY43_06870.
Phosphoenolpyruvate => Pyruvate. ATP + Pyruvate <=> ADP + Phosphoenolpyruvate (R00200, EC 2.7.1.40). Catalysed by pyruvate kinase: CY43_07010, CY43_09965.
Acetyl phosphate => Acetate. Acetyl phosphate + H2O <=> Acetate + Orthophosphate (R00317, EC 3.6.1.7). Catalysed by acylphosphatase: CY43_05540.
Acetyl-CoA + Formate <=> Pyruvate. Acetyl-CoA + Formate <=> CoA + Pyruvate (R00212, EC 2.3.1.54). Catalysed by formate C-acetyltransferase: CY43_04975, CY43_16890.
Acetate <=> Acetyl adenylate. ATP + Acetate <=> Diphosphate + Acetyl adenylate (R00316, EC 6.2.1.1). Catalysed by acetyl-CoA synthetase: CY43_22315.
Acetyl adenylate <=> Acetyl-CoA. Acetyl adenylate + CoA <=> AMP + Acetyl-CoA (R00236, EC 6.2.1.1). Catalysed by acetyl-CoA synthetase: CY43_22315.
Acetyl-CoA => Acetoacetyl-CoA. 2 Acetyl-CoA <=> CoA + Acetoacetyl-CoA (R00238, EC 2.3.1.9). Catalysed by acetyl-CoA C-acetyltransferase: CY43_15740.
Acetyl-CoA => (S)-Malate. (S)-Malate + CoA <=> Acetyl-CoA + H2O + Glyoxylate (R00472, EC 2.3.3.9). Catalysed by malate synthase: CY43_21840.
(S)-Malate <=> Pyruvate. (S)-Malate + NAD+ <=> Pyruvate + CO2 + NADH + H+ (R00214, EC 1.1.1.38). Catalysed by malate dehydrogenase (oxaloacetate-decarboxylating): CY43_07995.
Pyruvate => Acetate. Pyruvate + Ubiquinone + H2O <=> Acetate + Ubiquinol + CO2 (R03145, EC 1.2.5.1). Catalysed by pyruvate dehydrogenase (quinone): CY43_04795.
Acetyl-CoA => Malonyl-CoA. ATP + Acetyl-CoA + HCO3- <=> ADP + Orthophosphate + Malonyl-CoA (R00742, EC 6.4.1.2). Catalysed by acetyl-CoA carboxylase, biotin carboxylase subunit: CY43_17600; acetyl-CoA carboxylase carboxyl transferase subunit alpha: CY43_01165; acetyl-CoA carboxylase carboxyl transferase subunit beta: CY43_12665; acetyl-CoA carboxylase biotin carboxyl carrier protein: CY43_17595.
Acetyl-CoA => alpha-Isopropylmalate. alpha-Isopropylmalate + CoA <=> Acetyl-CoA + 3-Methyl-2-oxobutanoic acid + H2O (R01213, EC 2.3.3.13). Catalysed by 2-isopropylmalate synthase: CY43_00560.
Pyruvate <=> (R)-Lactate. (R)-Lactate + Quinone <=> Pyruvate + Hydroquinone (R11591, EC 1.1.5.12). Catalysed by D-lactate dehydrogenase (quinone): CY43_11660.
(R)-Lactate <=> Pyruvate. (R)-Lactate + NAD+ <=> Pyruvate + NADH + H+ (R00704, EC 1.1.1.28). Catalysed by D-lactate dehydrogenase (quinone): CY43_11660; D-lactate dehydrogenase: CY43_08410.
Oxaloacetate <=> Phosphoenolpyruvate. ATP + Oxaloacetate <=> ADP + Phosphoenolpyruvate + CO2 (R00341, EC 4.1.1.49). Catalysed by phosphoenolpyruvate carboxykinase (ATP): CY43_18195.
Phosphoenolpyruvate => Pyruvate. Nucleoside triphosphate + Pyruvate <=> NDP + Phosphoenolpyruvate (R02320, EC 2.7.1.40). Catalysed by pyruvate kinase: CY43_07010, CY43_09965.
Oxaloacetate => Pyruvate. Oxaloacetate + 2 Sodium cation <=> Pyruvate + CO2 + 2 Sodium cation (R12212, EC 7.2.4.2). Catalysed by oxaloacetate decarboxylase (Na+ extruding) subunit alpha: CY43_04135, CY43_17455; oxaloacetate decarboxylase (Na+ extruding) subunit gamma: CY43_00275, CY43_04130, CY43_17460; carboxybiotin decarboxylase: CY43_00265, CY43_04140, CY43_17450.
(S)-Malate <=> Fumarate. (S)-Malate <=> Fumarate + H2O (R01082, EC 4.2.1.2). Catalysed by fumarate hydratase D: CY43_07060; fumarate hydratase, class I: CY43_07470, CY43_22445; fumarate hydratase subunit alpha: CY43_04110; fumarate hydratase subunit beta: CY43_04105; fumarate hydratase, class II: fumC (CY43_07475).
Fumarate => Succinate. Quinone + Succinate <=> Hydroquinone + Fumarate (R02164, EC 1.3.5.1). Catalysed by succinate dehydrogenase flavoprotein subunit: CY43_22650; succinate dehydrogenase iron-sulfur subunit: CY43_22645; succinate dehydrogenase subunit C: CY43_22640; succinate dehydrogenase subunit D: CY43_22635.
(S)-Lactate => Pyruvate. (S)-Lactate + 2 Ferricytochrome c <=> Pyruvate + 2 Ferrocytochrome c + 2 H+ (R00196, EC 1.1.2.3). Catalysed by L-lactate dehydrogenase (cytochrome): lldD (CY43_19170).
Ethanol <=> Acetaldehyde. Ethanol + NADP+ <=> Acetaldehyde + NADPH + H+ (R00746, EC 1.1.1.2). Catalysed by alcohol/geraniol dehydrogenase (NADP+): CY43_23360.
Acetaldehyde <=> Acetyl-CoA. Acetaldehyde + CoA + NAD+ <=> Acetyl-CoA + NADH + H+ (R00228, EC 1.2.1.10). Catalysed by aldehyde dehydrogenase: CY43_13170; acetaldehyde dehydrogenase / alcohol dehydrogenase: CY43_08935.
Acetaldehyde <=> Acetate. Acetaldehyde + NADP+ + H2O <=> Acetate + NADPH + H+ (R00711, EC 1.2.1.-). Catalysed by aldehyde dehydrogenase: CY43_19100.
Ethanol <=> Acetaldehyde. Ethanol + NAD+ <=> Acetaldehyde + NADH + H+ (R00754, EC 1.1.1.1). Catalysed by S-(hydroxymethyl)glutathione dehydrogenase / alcohol dehydrogenase: CY43_08305; alcohol dehydrogenase: CY43_13160; acetaldehyde dehydrogenase / alcohol dehydrogenase: CY43_08935; alcohol dehydrogenase, propanol-preferring: adhP (CY43_08000); alcohol dehydrogenase: CY43_21145.
(R)-S-Lactoylglutathione => (R)-Lactate. (R)-S-Lactoylglutathione + H2O <=> Glutathione + (R)-Lactate (R01736, EC 3.1.2.6). Catalysed by hydroxyacylglutathione hydrolase: CY43_01310, CY43_05095.
(R)-Lactaldehyde <=> Methylglyoxal. (R)-Lactaldehyde + NAD+ <=> Methylglyoxal + NADH + H+ (R02527, EC 1.1.1.79). Catalysed by glyoxylate/hydroxypyruvate reductase: ghrA (CY43_05795).
(R)-S-Lactoylglutathione <=> Methylglyoxal. (R)-S-Lactoylglutathione <=> Glutathione + Methylglyoxal (R02530, EC 4.4.1.5). Catalysed by lactoylglutathione lyase: CY43_07305.

[Other genes on the map]
CY43_18930: bifunctional glyoxylate/hydroxypyruvate reductase B [K00090; EC 1.1.1.79, 1.1.1.81, 1.1.1.215]
CY43_09255: hypothetical protein [K29029; EC 5.3.2.2]

This pathway is Pyruvate metabolism - Salmonella enterica subsp. enterica serovar Typhimurium 138736.
KEGG pathway seni00620
Class: Metabolism > Carbohydrate metabolism

[Modules complete in this genome]
Phosphate acetyltransferase-acetate kinase pathway, acetyl-CoA => acetate (M00579)
CAM (Crassulacean acid metabolism), dark (M00168)
Pyruvate oxidation, pyruvate => acetyl-CoA (M00307)
